Stanieria-Cyanosphaera (paromita98/RECONSTRUCTION-OF-GENOME-SCALE-METABOLIC-MODEL): F420-3-BIOSYN-ARCHAEA
Organism: Stanieria cyanosphaera
3 reactions and 2 genes.

1. 4-hydroxyphenylpyruvate:5-amino-6-(D-ribitylamino)uracil 4-hydroxybenzyltransferase (rxn16233_c0), EC 2.5.1.147, 2.5.1.77, 4.3.1.32
   H2O + 4--1-D-Ribitylamino-5-aminouracil + 2 S-Adenosyl-L-methionine + p-hydroxyphenylpyruvate -> 2 H+ + NH3 + 2 L-Methionine + Oxalate + 2 5'-Deoxyadenosine + 7,8-didemethyl-8-hydroxy-5-deazariboflavin  (cytosol)
   Genes: NC_019748_1_2176913_2177824 or NC_019748_1_3226933_3225803

2. rxn42355_c0, EC 2.5.1.147, 2.5.1.77, 4.3.1.32
   4--1-D-Ribitylamino-5-aminouracil + S-Adenosyl-L-methionine + L-Tyrosine -> 2 H+ + L-Methionine + 5'-Deoxyadenosine + Iminoglycine + 1-({5-amino-5-[(4-hydroxyphenyl)methyl]-2,6-dioxo-1,2,5,6-tetrahydropyrimidin-4-yl}amino)-1-deoxy-D-ribitol  (cytosol)
   Genes: NC_019748_1_2176913_2177824 or NC_019748_1_3226933_3225803

3. rxn43368_c0, EC 2.5.1.147, 2.5.1.77, 4.3.1.32
   S-Adenosyl-L-methionine + 1-({5-amino-5-[(4-hydroxyphenyl)methyl]-2,6-dioxo-1,2,5,6-tetrahydropyrimidin-4-yl}amino)-1-deoxy-D-ribitol -> NH3 + L-Methionine + 5'-Deoxyadenosine + 7,8-didemethyl-8-hydroxy-5-deazariboflavin  (cytosol)
   Genes: NC_019748_1_2176913_2177824 or NC_019748_1_3226933_3225803

Genes: NC_019748_1_2176913_2177824, NC_019748_1_3226933_3225803